Nitrogen metabolism in Collimonas pratensis
Subsystem of KBase model GCF_001584185.1, a genome-scale metabolic model of Collimonas pratensis. It holds 7 reactions and 10 genes.
The model file names no subsystems; reactions are grouped by the subsystem or pathway that their identifiers have in BiGG, VMH, KEGG or MetaCyc, so a group may be only a fragment of its pathway.

reaction | equation | compartment | EC | gene rule | PMID
ammonium-hydroxide:NADP+ oxidoreductase | 3 NADH + 5 H+ + Nitrite -> 2 H2O + 3 NAD + NH3 | cytosol | 1.6.6.-, 1.7.1.15, 1.7.1.4 | CPter91_RS00760 and CPter91_RS00770 and CPter91_RS00765 and CPter91_RS00755 | -
carbonate hydro-lyase (carbon-dioxide-forming) | H+ + H2CO3 <-> H2O + CO2 | cytosol | 4.2.1.1 | CPter91_RS14625 and CPter91_RS22035 and CPter91_RS16115 and CPter91_RS20920 | -
nitric oxide, NAD(P)H2:oxygen oxidoreductase | NADH + 2 O2 + 2 NO <-> NAD + H+ + 2 Nitrate | cytosol | 1.14.12.17 | CPter91_RS14485 | -
nitric oxide, NADPH2:oxygen oxidoreductase | NADPH + 2 O2 + 2 NO <-> NADP + H+ + 2 Nitrate | cytosol | 1.14.12.17 | CPter91_RS14485 | -
Nitrite reductase (NAD(P)H) | 3 NADPH + 5 H+ + Nitrite -> 2 H2O + 3 NADP + NH3 | cytosol | 1.7.1.4 | (CPter91_RS00765 and CPter91_RS00755) or CPter91_RS00760 | -
Cyanate C-N-lyase | H+ + H2CO3 + Cyanate <-> CO2 + Carbamate | cytosol | 4.2.1.104 | CPter91_RS20915 | -
carbamate hydro-lyase | 2 H+ + Carbamate <-> CO2 + NH3 | cytosol | 3.5.1.110, 4.2.1.104 | CPter91_RS20915 | -